A KEGG organism pathway
Organism: Psychrobacter cryohalolentis (Prokaryotes > Bacteria > other Gammaproteobacteria > Psychrobacter)
Derived from the reference map by orthology, which does not show that the pathway is active here.

[Reaction sequence 1]
1. Acetyl-[acyl-carrier protein] + Malonyl-[acyl-carrier protein] => Acetoacetyl-[acp]. Acetyl-[acyl-carrier protein] + Malonyl-[acyl-carrier protein] <=> Acetoacetyl-[acp] + CO2 + Acyl-carrier protein (R04355, EC 2.3.1.179, 2.3.1.41). Catalysed by 3-oxoacyl-[acyl-carrier-protein] synthase I: Pcryo_2189; 3-oxoacyl-[acyl-carrier-protein] synthase II: Pcryo_2271.
2. Acetoacetyl-[acp] => (3R)-3-Hydroxybutanoyl-[acyl-carrier protein]. (3R)-3-Hydroxybutanoyl-[acyl-carrier protein] + NADP+ <=> Acetoacetyl-[acp] + NADPH + H+ (R04533, EC 1.1.1.100). Catalysed by 3-oxoacyl-[acyl-carrier protein] reductase: Pcryo_0516, Pcryo_1069, Pcryo_2161.
3. (3R)-3-Hydroxybutanoyl-[acyl-carrier protein] => But-2-enoyl-[acyl-carrier protein]. (3R)-3-Hydroxybutanoyl-[acyl-carrier protein] <=> But-2-enoyl-[acyl-carrier protein] + H2O (R04428, EC 4.2.1.59). Catalysed by 3-hydroxyacyl-[acyl-carrier-protein] dehydratase: Pcryo_1706.
4. But-2-enoyl-[acyl-carrier protein] => Butyryl-[acp]. Butyryl-[acp] + NAD+ <=> But-2-enoyl-[acyl-carrier protein] + NADH + H+ (R04429, EC 1.3.1.9). Catalysed by enoyl-[acyl-carrier protein] reductase I: Pcryo_1424. Alternatively: Butyryl-[acp] + NADP+ <=> But-2-enoyl-[acyl-carrier protein] + NADPH + H+ (R04430, EC 1.3.1.10). Catalysed by enoyl-[acyl-carrier protein] reductase I: Pcryo_1424.
5. Butyryl-[acp] + Malonyl-[acyl-carrier protein] => 3-Oxohexanoyl-[acp]. Butyryl-[acp] + Malonyl-[acyl-carrier protein] <=> 3-Oxohexanoyl-[acp] + CO2 + Acyl-carrier protein (R04952, EC 2.3.1.179, 2.3.1.41). Catalysed by 3-oxoacyl-[acyl-carrier-protein] synthase I: Pcryo_2189; 3-oxoacyl-[acyl-carrier-protein] synthase II: Pcryo_2271.
6. 3-Oxohexanoyl-[acp] => (3R)-3-Hydroxyhexanoyl-[acyl-carrier protein]. (3R)-3-Hydroxyhexanoyl-[acyl-carrier protein] + NADP+ <=> 3-Oxohexanoyl-[acp] + NADPH + H+ (R04953, EC 1.1.1.100). Catalysed by 3-oxoacyl-[acyl-carrier protein] reductase: Pcryo_0516, Pcryo_1069, Pcryo_2161.
7. (3R)-3-Hydroxyhexanoyl-[acyl-carrier protein] => trans-Hex-2-enoyl-[acp]. (3R)-3-Hydroxyhexanoyl-[acyl-carrier protein] <=> trans-Hex-2-enoyl-[acp] + H2O (R04954, EC 4.2.1.59). Catalysed by 3-hydroxyacyl-[acyl-carrier-protein] dehydratase: Pcryo_1706.
8. trans-Hex-2-enoyl-[acp] => Hexanoyl-[acp]. Hexanoyl-[acp] + NAD+ <=> trans-Hex-2-enoyl-[acp] + NADH + H+ (R04955, EC 1.3.1.9). Catalysed by enoyl-[acyl-carrier protein] reductase I: Pcryo_1424. Alternatively: Hexanoyl-[acp] + NADP+ <=> trans-Hex-2-enoyl-[acp] + NADPH + H+ (R04956, EC 1.3.1.10). Catalysed by enoyl-[acyl-carrier protein] reductase I: Pcryo_1424.
9. Hexanoyl-[acp] + Malonyl-[acyl-carrier protein] => 3-Oxooctanoyl-[acp]. Hexanoyl-[acp] + Malonyl-[acyl-carrier protein] <=> 3-Oxooctanoyl-[acp] + CO2 + Acyl-carrier protein (R04957, EC 2.3.1.179, 2.3.1.41). Catalysed by 3-oxoacyl-[acyl-carrier-protein] synthase I: Pcryo_2189; 3-oxoacyl-[acyl-carrier-protein] synthase II: Pcryo_2271.
10. 3-Oxooctanoyl-[acp] => (3R)-3-Hydroxyoctanoyl-[acyl-carrier protein]. (3R)-3-Hydroxyoctanoyl-[acyl-carrier protein] + NADP+ <=> 3-Oxooctanoyl-[acp] + NADPH + H+ (R04536, EC 1.1.1.100). Catalysed by 3-oxoacyl-[acyl-carrier protein] reductase: Pcryo_0516, Pcryo_1069, Pcryo_2161.
11. (3R)-3-Hydroxyoctanoyl-[acyl-carrier protein] => trans-Oct-2-enoyl-[acp]. (3R)-3-Hydroxyoctanoyl-[acyl-carrier protein] <=> trans-Oct-2-enoyl-[acp] + H2O (R04537, EC 4.2.1.59). Catalysed by 3-hydroxyacyl-[acyl-carrier-protein] dehydratase: Pcryo_1706.
12. trans-Oct-2-enoyl-[acp] => Octanoyl-[acp]. Octanoyl-[acp] + NAD+ <=> trans-Oct-2-enoyl-[acp] + NADH + H+ (R04958, EC 1.3.1.9). Catalysed by enoyl-[acyl-carrier protein] reductase I: Pcryo_1424. Alternatively: Octanoyl-[acp] + NADP+ <=> trans-Oct-2-enoyl-[acp] + NADPH + H+ (R04959, EC 1.3.1.10). Catalysed by enoyl-[acyl-carrier protein] reductase I: Pcryo_1424.
13. Octanoyl-[acp] + Malonyl-[acyl-carrier protein] => 3-Oxodecanoyl-[acp]. Octanoyl-[acp] + Malonyl-[acyl-carrier protein] <=> 3-Oxodecanoyl-[acp] + CO2 + Acyl-carrier protein (R04960, EC 2.3.1.179, 2.3.1.41). Catalysed by 3-oxoacyl-[acyl-carrier-protein] synthase I: Pcryo_2189; 3-oxoacyl-[acyl-carrier-protein] synthase II: Pcryo_2271.
14. 3-Oxodecanoyl-[acp] => (3R)-3-Hydroxydecanoyl-[acyl-carrier protein]. (3R)-3-Hydroxydecanoyl-[acyl-carrier protein] + NADP+ <=> 3-Oxodecanoyl-[acp] + NADPH (R04534, EC 1.1.1.100). Catalysed by 3-oxoacyl-[acyl-carrier protein] reductase: Pcryo_0516, Pcryo_1069, Pcryo_2161.
15. (3R)-3-Hydroxydecanoyl-[acyl-carrier protein] => trans-Dec-2-enoyl-[acp]. (3R)-3-Hydroxydecanoyl-[acyl-carrier protein] <=> trans-Dec-2-enoyl-[acp] + H2O (R04535, EC 4.2.1.59). Catalysed by 3-hydroxyacyl-[acyl-carrier-protein] dehydratase: Pcryo_1706.
16. trans-Dec-2-enoyl-[acp] => Decanoyl-[acp]. Decanoyl-[acp] + NAD+ <=> trans-Dec-2-enoyl-[acp] + NADH + H+ (R04961, EC 1.3.1.9). Catalysed by enoyl-[acyl-carrier protein] reductase I: Pcryo_1424. Alternatively: Decanoyl-[acp] + NADP+ <=> trans-Dec-2-enoyl-[acp] + NADPH + H+ (R04962, EC 1.3.1.10). Catalysed by enoyl-[acyl-carrier protein] reductase I: Pcryo_1424.
17. Decanoyl-[acp] + Malonyl-[acyl-carrier protein] => 3-Oxododecanoyl-[acp]. Decanoyl-[acp] + Malonyl-[acyl-carrier protein] <=> 3-Oxododecanoyl-[acp] + CO2 + Acyl-carrier protein (R04963, EC 2.3.1.179, 2.3.1.41). Catalysed by 3-oxoacyl-[acyl-carrier-protein] synthase I: Pcryo_2189; 3-oxoacyl-[acyl-carrier-protein] synthase II: Pcryo_2271.
18. 3-Oxododecanoyl-[acp] => (3R)-3-Hydroxydodecanoyl-[acyl-carrier protein]. (3R)-3-Hydroxydodecanoyl-[acyl-carrier protein] + NADP+ <=> 3-Oxododecanoyl-[acp] + NADPH + H+ (R04964, EC 1.1.1.100). Catalysed by 3-oxoacyl-[acyl-carrier protein] reductase: Pcryo_0516, Pcryo_1069, Pcryo_2161.
19. (3R)-3-Hydroxydodecanoyl-[acyl-carrier protein] => trans-Dodec-2-enoyl-[acp]. (3R)-3-Hydroxydodecanoyl-[acyl-carrier protein] <=> trans-Dodec-2-enoyl-[acp] + H2O (R04965, EC 4.2.1.59). Catalysed by 3-hydroxyacyl-[acyl-carrier-protein] dehydratase: Pcryo_1706.
20. trans-Dodec-2-enoyl-[acp] => Dodecanoyl-[acyl-carrier protein]. Dodecanoyl-[acyl-carrier protein] + NAD+ <=> trans-Dodec-2-enoyl-[acp] + NADH + H+ (R04724, EC 1.3.1.9). Catalysed by enoyl-[acyl-carrier protein] reductase I: Pcryo_1424. Alternatively: Dodecanoyl-[acyl-carrier protein] + NADP+ <=> trans-Dodec-2-enoyl-[acp] + NADPH + H+ (R04725, EC 1.3.1.10). Catalysed by enoyl-[acyl-carrier protein] reductase I: Pcryo_1424.
21. Dodecanoyl-[acyl-carrier protein] + Malonyl-[acyl-carrier protein] => 3-Oxotetradecanoyl-[acp]. Dodecanoyl-[acyl-carrier protein] + Malonyl-[acyl-carrier protein] <=> 3-Oxotetradecanoyl-[acp] + CO2 + Acyl-carrier protein (R04726, EC 2.3.1.179, 2.3.1.41). Catalysed by 3-oxoacyl-[acyl-carrier-protein] synthase I: Pcryo_2189; 3-oxoacyl-[acyl-carrier-protein] synthase II: Pcryo_2271.
22. 3-Oxotetradecanoyl-[acp] => (3R)-3-Hydroxytetradecanoyl-[acyl-carrier protein]. (3R)-3-Hydroxytetradecanoyl-[acyl-carrier protein] + NADP+ <=> 3-Oxotetradecanoyl-[acp] + NADPH + H+ (R04566, EC 1.1.1.100). Catalysed by 3-oxoacyl-[acyl-carrier protein] reductase: Pcryo_0516, Pcryo_1069, Pcryo_2161.
23. (3R)-3-Hydroxytetradecanoyl-[acyl-carrier protein] => trans-Tetradec-2-enoyl-[acp]. (3R)-3-Hydroxytetradecanoyl-[acyl-carrier protein] <=> trans-Tetradec-2-enoyl-[acp] + H2O (R04568, EC 4.2.1.59). Catalysed by 3-hydroxyacyl-[acyl-carrier-protein] dehydratase: Pcryo_1706.
24. trans-Tetradec-2-enoyl-[acp] => Tetradecanoyl-[acp]. Tetradecanoyl-[acp] + NAD+ <=> trans-Tetradec-2-enoyl-[acp] + NADH + H+ (R04966, EC 1.3.1.9). Catalysed by enoyl-[acyl-carrier protein] reductase I: Pcryo_1424. Alternatively: Tetradecanoyl-[acp] + NADP+ <=> trans-Tetradec-2-enoyl-[acp] + NADPH + H+ (R04967, EC 1.3.1.10). Catalysed by enoyl-[acyl-carrier protein] reductase I: Pcryo_1424.
25. Tetradecanoyl-[acp] + Malonyl-[acyl-carrier protein] => 3-Oxohexadecanoyl-[acp]. Tetradecanoyl-[acp] + Malonyl-[acyl-carrier protein] <=> 3-Oxohexadecanoyl-[acp] + CO2 + Acyl-carrier protein (R04968, EC 2.3.1.179, 2.3.1.41). Catalysed by 3-oxoacyl-[acyl-carrier-protein] synthase I: Pcryo_2189; 3-oxoacyl-[acyl-carrier-protein] synthase II: Pcryo_2271.
26. 3-Oxohexadecanoyl-[acp] => (3R)-3-Hydroxypalmitoyl-[acyl-carrier protein]. (3R)-3-Hydroxypalmitoyl-[acyl-carrier protein] + NADP+ <=> 3-Oxohexadecanoyl-[acp] + NADPH + H+ (R04543, EC 1.1.1.100). Catalysed by 3-oxoacyl-[acyl-carrier protein] reductase: Pcryo_0516, Pcryo_1069, Pcryo_2161.
27. (3R)-3-Hydroxypalmitoyl-[acyl-carrier protein] => trans-Hexadec-2-enoyl-[acp]. (3R)-3-Hydroxypalmitoyl-[acyl-carrier protein] <=> trans-Hexadec-2-enoyl-[acp] + H2O (R04544, EC 4.2.1.59). Catalysed by 3-hydroxyacyl-[acyl-carrier-protein] dehydratase: Pcryo_1706.
28. trans-Hexadec-2-enoyl-[acp] => Hexadecanoyl-[acp]. Hexadecanoyl-[acp] + NAD+ <=> trans-Hexadec-2-enoyl-[acp] + NADH + H+ (R04969, EC 1.3.1.9). Catalysed by enoyl-[acyl-carrier protein] reductase I: Pcryo_1424. Alternatively: Hexadecanoyl-[acp] + NADP+ <=> trans-Hexadec-2-enoyl-[acp] + NADPH + H+ (R04970, EC 1.3.1.10). Catalysed by enoyl-[acyl-carrier protein] reductase I: Pcryo_1424.

[Reaction sequence 2 (genes listed for only part of it)]
1. Palmitoyl-CoA => trans-Hexadec-2-enoyl-CoA. Palmitoyl-CoA + FAD <=> trans-Hexadec-2-enoyl-CoA + FADH2 (R01279, EC 1.3.8.7, 1.3.99.-). Catalysed by acyl-CoA dehydrogenase: Pcryo_1185, Pcryo_1537; acyl-CoA dehydrogenase: Pcryo_2120.
2. trans-Hexadec-2-enoyl-CoA <=> (S)-3-Hydroxyhexadecanoyl-CoA. (S)-3-Hydroxyhexadecanoyl-CoA <=> trans-Hexadec-2-enoyl-CoA + H2O (R04738, EC 4.2.1.17). Catalysed by enoyl-CoA hydratase: Pcryo_1234; 3-hydroxyacyl-CoA dehydrogenase / enoyl-CoA hydratase / 3-hydroxybutyryl-CoA epimerase: Pcryo_1539; 3-hydroxyacyl-CoA dehydrogenase / enoyl-CoA hydratase / 3-hydroxybutyryl-CoA epimerase / enoyl-CoA isomerase: Pcryo_2227.
3. (S)-3-Hydroxyhexadecanoyl-CoA <=> 3-Oxopalmitoyl-CoA. (S)-3-Hydroxyhexadecanoyl-CoA + NAD+ <=> 3-Oxopalmitoyl-CoA + NADH + H+ (R04737, EC 1.1.1.35). Catalysed by 3-hydroxyacyl-CoA dehydrogenase / enoyl-CoA hydratase / 3-hydroxybutyryl-CoA epimerase: Pcryo_1539; 3-hydroxyacyl-CoA dehydrogenase / enoyl-CoA hydratase / 3-hydroxybutyryl-CoA epimerase / enoyl-CoA isomerase: Pcryo_2227.
4. 3-Oxopalmitoyl-CoA <=> Tetradecanoyl-CoA + Acetyl-CoA. Tetradecanoyl-CoA + Acetyl-CoA <=> CoA + 3-Oxopalmitoyl-CoA (R03991, EC 2.3.1.16). Catalysed by acetyl-CoA acyltransferase: Pcryo_2226.
5. Tetradecanoyl-CoA => trans-Tetradec-2-enoyl-CoA. Tetradecanoyl-CoA + FAD <=> trans-Tetradec-2-enoyl-CoA + FADH2 (R03990, EC 1.3.8.7, 1.3.99.-). Catalysed by acyl-CoA dehydrogenase: Pcryo_1185, Pcryo_1537; acyl-CoA dehydrogenase: Pcryo_2120.
6. trans-Tetradec-2-enoyl-CoA <=> (S)-3-Hydroxytetradecanoyl-CoA. (S)-3-Hydroxytetradecanoyl-CoA <=> trans-Tetradec-2-enoyl-CoA + H2O (R04740, EC 4.2.1.17). Catalysed by enoyl-CoA hydratase: Pcryo_1234; 3-hydroxyacyl-CoA dehydrogenase / enoyl-CoA hydratase / 3-hydroxybutyryl-CoA epimerase: Pcryo_1539; 3-hydroxyacyl-CoA dehydrogenase / enoyl-CoA hydratase / 3-hydroxybutyryl-CoA epimerase / enoyl-CoA isomerase: Pcryo_2227.
7. (S)-3-Hydroxytetradecanoyl-CoA <=> 3-Oxotetradecanoyl-CoA. (S)-3-Hydroxytetradecanoyl-CoA + NAD+ <=> 3-Oxotetradecanoyl-CoA + NADH (R04739, EC 1.1.1.35). Catalysed by 3-hydroxyacyl-CoA dehydrogenase / enoyl-CoA hydratase / 3-hydroxybutyryl-CoA epimerase: Pcryo_1539; 3-hydroxyacyl-CoA dehydrogenase / enoyl-CoA hydratase / 3-hydroxybutyryl-CoA epimerase / enoyl-CoA isomerase: Pcryo_2227.
8. 3-Oxotetradecanoyl-CoA <=> Lauroyl-CoA + Acetyl-CoA. Lauroyl-CoA + Acetyl-CoA <=> CoA + 3-Oxotetradecanoyl-CoA (R03858, EC 2.3.1.16). Catalysed by acetyl-CoA acyltransferase: Pcryo_2226.
9. Lauroyl-CoA => 2-trans-Dodecenoyl-CoA. Lauroyl-CoA + FAD <=> 2-trans-Dodecenoyl-CoA + FADH2 (R03857, EC 1.3.8.7, 1.3.99.-). Catalysed by acyl-CoA dehydrogenase: Pcryo_1185, Pcryo_1537; acyl-CoA dehydrogenase: Pcryo_2120.
10. 2-trans-Dodecenoyl-CoA <=> (S)-3-Hydroxydodecanoyl-CoA. (S)-3-Hydroxydodecanoyl-CoA <=> 2-trans-Dodecenoyl-CoA + H2O (R04170, EC 4.2.1.17). Catalysed by enoyl-CoA hydratase: Pcryo_1234; 3-hydroxyacyl-CoA dehydrogenase / enoyl-CoA hydratase / 3-hydroxybutyryl-CoA epimerase: Pcryo_1539; 3-hydroxyacyl-CoA dehydrogenase / enoyl-CoA hydratase / 3-hydroxybutyryl-CoA epimerase / enoyl-CoA isomerase: Pcryo_2227.
11. (S)-3-Hydroxydodecanoyl-CoA <=> 3-Oxododecanoyl-CoA. (S)-3-Hydroxydodecanoyl-CoA + NAD+ <=> 3-Oxododecanoyl-CoA + NADH + H+ (R04741, EC 1.1.1.35). Catalysed by 3-hydroxyacyl-CoA dehydrogenase / enoyl-CoA hydratase / 3-hydroxybutyryl-CoA epimerase: Pcryo_1539; 3-hydroxyacyl-CoA dehydrogenase / enoyl-CoA hydratase / 3-hydroxybutyryl-CoA epimerase / enoyl-CoA isomerase: Pcryo_2227.
12. 3-Oxododecanoyl-CoA <=> Decanoyl-CoA + Acetyl-CoA. Decanoyl-CoA + Acetyl-CoA <=> CoA + 3-Oxododecanoyl-CoA (R04742, EC 2.3.1.16). Catalysed by acetyl-CoA acyltransferase: Pcryo_2226.
13. Decanoyl-CoA => trans-Dec-2-enoyl-CoA. Decanoyl-CoA + FAD <=> trans-Dec-2-enoyl-CoA + FADH2 (R04754, EC 1.3.8.7, 1.3.99.-). Catalysed by acyl-CoA dehydrogenase: Pcryo_1185, Pcryo_1537; acyl-CoA dehydrogenase: Pcryo_2120.
14. trans-Dec-2-enoyl-CoA <=> (S)-Hydroxydecanoyl-CoA. (S)-Hydroxydecanoyl-CoA <=> trans-Dec-2-enoyl-CoA + H2O (R04744, EC 4.2.1.17). Catalysed by enoyl-CoA hydratase: Pcryo_1234; 3-hydroxyacyl-CoA dehydrogenase / enoyl-CoA hydratase / 3-hydroxybutyryl-CoA epimerase: Pcryo_1539; 3-hydroxyacyl-CoA dehydrogenase / enoyl-CoA hydratase / 3-hydroxybutyryl-CoA epimerase / enoyl-CoA isomerase: Pcryo_2227.
15. (S)-Hydroxydecanoyl-CoA <=> 3-Oxodecanoyl-CoA. Reaction R04743. No gene is listed for this step.
16. 3-Oxodecanoyl-CoA <=> Octanoyl-CoA + Acetyl-CoA. Octanoyl-CoA + Acetyl-CoA <=> CoA + 3-Oxodecanoyl-CoA (R03778, EC 2.3.1.16). Catalysed by acetyl-CoA acyltransferase: Pcryo_2226.
17. Octanoyl-CoA => trans-Oct-2-enoyl-CoA. Octanoyl-CoA + FAD <=> trans-Oct-2-enoyl-CoA + FADH2 (R03777, EC 1.3.8.7, 1.3.99.-). Catalysed by acyl-CoA dehydrogenase: Pcryo_1185, Pcryo_1537; acyl-CoA dehydrogenase: Pcryo_2120.
18. trans-Oct-2-enoyl-CoA <=> (S)-3-Hydroxyoctanoyl-CoA. (S)-3-Hydroxyoctanoyl-CoA <=> trans-Oct-2-enoyl-CoA + H2O (R04746, EC 4.2.1.17). Catalysed by enoyl-CoA hydratase: Pcryo_1234; 3-hydroxyacyl-CoA dehydrogenase / enoyl-CoA hydratase / 3-hydroxybutyryl-CoA epimerase: Pcryo_1539; 3-hydroxyacyl-CoA dehydrogenase / enoyl-CoA hydratase / 3-hydroxybutyryl-CoA epimerase / enoyl-CoA isomerase: Pcryo_2227.
19. (S)-3-Hydroxyoctanoyl-CoA <=> 3-Oxooctanoyl-CoA. (S)-3-Hydroxyoctanoyl-CoA + NAD+ <=> 3-Oxooctanoyl-CoA + NADH + H+ (R04745, EC 1.1.1.35). Catalysed by 3-hydroxyacyl-CoA dehydrogenase / enoyl-CoA hydratase / 3-hydroxybutyryl-CoA epimerase: Pcryo_1539; 3-hydroxyacyl-CoA dehydrogenase / enoyl-CoA hydratase / 3-hydroxybutyryl-CoA epimerase / enoyl-CoA isomerase: Pcryo_2227.
20. 3-Oxooctanoyl-CoA <=> Hexanoyl-CoA + Acetyl-CoA. Hexanoyl-CoA + Acetyl-CoA <=> CoA + 3-Oxooctanoyl-CoA (R04747, EC 2.3.1.16). Catalysed by acetyl-CoA acyltransferase: Pcryo_2226.
21. Hexanoyl-CoA => trans-Hex-2-enoyl-CoA. Hexanoyl-CoA + FAD <=> trans-Hex-2-enoyl-CoA + FADH2 (R04751, EC 1.3.8.7, 1.3.99.-). Catalysed by acyl-CoA dehydrogenase: Pcryo_1185, Pcryo_1537; acyl-CoA dehydrogenase: Pcryo_2120.
22. trans-Hex-2-enoyl-CoA <=> (S)-Hydroxyhexanoyl-CoA. (S)-Hydroxyhexanoyl-CoA <=> trans-Hex-2-enoyl-CoA + H2O (R04749, EC 4.2.1.17). Catalysed by enoyl-CoA hydratase: Pcryo_1234; 3-hydroxyacyl-CoA dehydrogenase / enoyl-CoA hydratase / 3-hydroxybutyryl-CoA epimerase: Pcryo_1539; 3-hydroxyacyl-CoA dehydrogenase / enoyl-CoA hydratase / 3-hydroxybutyryl-CoA epimerase / enoyl-CoA isomerase: Pcryo_2227.
23. (S)-Hydroxyhexanoyl-CoA <=> 3-Oxohexanoyl-CoA. (S)-Hydroxyhexanoyl-CoA + NAD+ <=> 3-Oxohexanoyl-CoA + NADH + H+ (R04748, EC 1.1.1.35). Catalysed by 3-hydroxyacyl-CoA dehydrogenase / enoyl-CoA hydratase / 3-hydroxybutyryl-CoA epimerase: Pcryo_1539; 3-hydroxyacyl-CoA dehydrogenase / enoyl-CoA hydratase / 3-hydroxybutyryl-CoA epimerase / enoyl-CoA isomerase: Pcryo_2227.
24. 3-Oxohexanoyl-CoA <=> Butanoyl-CoA + Acetyl-CoA. Acetyl-CoA + Butanoyl-CoA <=> CoA + 3-Oxohexanoyl-CoA (R01177, EC 2.3.1.16, 2.3.1.9). Catalysed by acetyl-CoA C-acetyltransferase: Pcryo_0278, Pcryo_1068, Pcryo_1538; acetyl-CoA acyltransferase: Pcryo_2226.
25. Butanoyl-CoA <=> Crotonoyl-CoA. Butanoyl-CoA + FAD <=> FADH2 + Crotonoyl-CoA (R01175, EC 1.3.8.7, 1.3.99.-). Catalysed by acyl-CoA dehydrogenase: Pcryo_1185, Pcryo_1537; acyl-CoA dehydrogenase: Pcryo_2120.
26. Crotonoyl-CoA <=> (S)-3-Hydroxybutanoyl-CoA. (S)-3-Hydroxybutanoyl-CoA <=> Crotonoyl-CoA + H2O (R03026, EC 4.2.1.17). Catalysed by enoyl-CoA hydratase: Pcryo_1234; 3-hydroxyacyl-CoA dehydrogenase / enoyl-CoA hydratase / 3-hydroxybutyryl-CoA epimerase: Pcryo_1539; 3-hydroxyacyl-CoA dehydrogenase / enoyl-CoA hydratase / 3-hydroxybutyryl-CoA epimerase / enoyl-CoA isomerase: Pcryo_2227.
27. (S)-3-Hydroxybutanoyl-CoA <=> Acetoacetyl-CoA. (S)-3-Hydroxybutanoyl-CoA + NAD+ <=> Acetoacetyl-CoA + NADH + H+ (R01975, EC 1.1.1.35). Catalysed by 3-hydroxyacyl-CoA dehydrogenase / enoyl-CoA hydratase / 3-hydroxybutyryl-CoA epimerase: Pcryo_1539; 3-hydroxyacyl-CoA dehydrogenase / enoyl-CoA hydratase / 3-hydroxybutyryl-CoA epimerase / enoyl-CoA isomerase: Pcryo_2227.
28. Acetoacetyl-CoA <=> Acetyl-CoA. 2 Acetyl-CoA <=> CoA + Acetoacetyl-CoA (R00238, EC 2.3.1.16, 2.3.1.9). Catalysed by acetyl-CoA C-acetyltransferase: Pcryo_0278, Pcryo_1068, Pcryo_1538; acetyl-CoA acyltransferase: Pcryo_2226.

[Reaction sequence 3 (genes listed for only part of it)]
1. Acetyl-CoA => Malonyl-CoA. ATP + Acetyl-CoA + HCO3- <=> ADP + Orthophosphate + Malonyl-CoA (R00742, EC 6.4.1.2). Catalysed by acetyl-CoA carboxylase, biotin carboxylase subunit: Pcryo_1164; acetyl-CoA carboxylase carboxyl transferase subunit alpha: Pcryo_0174; acetyl-CoA carboxylase carboxyl transferase subunit beta: Pcryo_0469; acetyl-CoA carboxylase biotin carboxyl carrier protein: Pcryo_1165.
2. Malonyl-CoA => Malonyl-[acyl-carrier protein]. Malonyl-CoA + Acyl-carrier protein <=> CoA + Malonyl-[acyl-carrier protein] (R01626, EC 2.3.1.39). Catalysed by [acyl-carrier-protein] S-malonyltransferase: Pcryo_0515.
3. From the substrate of step 1: Acetyl-CoA => Acetyl-[acyl-carrier protein]. Reaction R01624. No gene is listed for this step.
4. Acetyl-[acyl-carrier protein] + Malonyl-[acyl-carrier protein] => Acetoacetyl-[acp]. Reaction R04355 (Pcryo_2189, Pcryo_2271), as in step 1 of reaction sequence 1.

[Further reactions]
Hexadecanoic acid => Palmitoyl-CoA. ATP + Hexadecanoic acid + CoA <=> AMP + Palmitoyl-CoA + Diphosphate (R01280, EC 6.2.1.3). Catalysed by long-chain-fatty-acid---CoA ligase: Pcryo_1189, Pcryo_1190, Pcryo_2155, Pcryo_2156.
Hexadecanoyl-[acp] => 3-Oxostearoyl-[acp]. Hexadecanoyl-[acp] + Malonyl-[acyl-carrier protein] <=> 3-Oxostearoyl-[acp] + Acyl-carrier protein + CO2 (R07762, EC 2.3.1.179, 2.3.1.41). Catalysed by 3-oxoacyl-[acyl-carrier-protein] synthase I: Pcryo_2189; 3-oxoacyl-[acyl-carrier-protein] synthase II: Pcryo_2271.
3-Oxostearoyl-[acp] => (3R)-3-Hydroxyoctadecanoyl-[acyl-carrier protein]. 3-Oxostearoyl-[acp] + NADPH + H+ <=> (3R)-3-Hydroxyoctadecanoyl-[acyl-carrier protein] + NADP+ (R07763, EC 1.1.1.100). Catalysed by 3-oxoacyl-[acyl-carrier protein] reductase: Pcryo_0516, Pcryo_1069, Pcryo_2161.
(3R)-3-Hydroxyoctadecanoyl-[acyl-carrier protein] => (2E)-Octadecenoyl-[acp]. (3R)-3-Hydroxyoctadecanoyl-[acyl-carrier protein] <=> (2E)-Octadecenoyl-[acp] + H2O (R07764, EC 2.3.1.-, 4.2.1.-). Catalysed by 3-hydroxyacyl-[acyl-carrier-protein] dehydratase: Pcryo_1706.
(2E)-Octadecenoyl-[acp] => Octadecanoyl-[acyl-carrier protein]. (2E)-Octadecenoyl-[acp] + NADH + H+ <=> Octadecanoyl-[acyl-carrier protein] + NAD+ (R07765, EC 1.3.1.9). Catalysed by enoyl-[acyl-carrier protein] reductase I: Pcryo_1424.
Links Stearoyl-CoA and Oleoyl-CoA. Stearoyl-CoA + 2 Ferrocytochrome b5 + Oxygen + 2 H+ <=> Oleoyl-CoA + 2 Ferricytochrome b5 + 2 H2O (R02222, EC 1.14.19.1). Catalysed by stearoyl-CoA desaturase (Delta-9 desaturase): Pcryo_0999.
Links Stearoyl-CoA and Oleoyl-CoA. Stearoyl-CoA + NADPH + H+ + Oxygen <=> Oleoyl-CoA + NADP+ + 2 H2O (R12048, EC 1.14.19.-). Catalysed by NADPH-dependent stearoyl-CoA 9-desaturase: Pcryo_0142; stearoyl-CoA 9-desaturase NADPH oxidoreductase: Pcryo_0143.

This pathway is Fatty acid metabolism - Psychrobacter cryohalolentis.
KEGG pathway pcr01212
Class: Pathway map

[Modules complete in this genome]
beta-Oxidation, acyl-CoA synthesis (M00086)
Fatty acid biosynthesis, elongation (M00083)
beta-Oxidation (M00087)

[Related pathways]
Citrate cycle (TCA cycle)
